Vitamin B2 metabolism in Staphylococcus aureus subsp aureus CIG1242
Subsystem of AGORA2 Staphylococcus aureus subsp aureus CIG1242, a genome-scale metabolic model of Staphylococcus aureus subsp aureus CIG1242, version 2.01. It holds 13 reactions and 12 genes.

1. 3,4-Dihydroxy-2-butanone-4-phosphate synthase, EC 4.1.99.12
   D-ribulose 5-phosphate(2-) => 3,4-dihydroxy-2-butanone 4-phosphate + Formate + proton  (cytosol)
   Genes: 931436.3.1894_6.peg

2. riboflavin synthase, EC 2.5.1.9
   4-(1-D-Ribitylamino)-5-aminouracil + 3,4-dihydroxy-2-butanone 4-phosphate => 6,7-Dimethyl-8-(1-D-ribityl)lumazine + 2 Water + hydrogenphosphate  (cytosol)
   Genes: 931436.3.1893_8.peg

3. riboflavin synthase, EC 2.5.1.9
   2 6,7-Dimethyl-8-(1-D-ribityl)lumazine => 4-(1-D-Ribitylamino)-5-aminouracil + Riboflavin  (cytosol)
   Genes: 931436.3.1895_10.peg

4. Riboflavin Kinase, EC 2.7.1.26
   ATP + Riboflavin => ADP + FMN + proton  (cytosol)
   Genes: 931436.3.1289_19_17.peg

5. FMN Adenylyltransferase, EC 2.7.7.2
   ATP + FMN + proton => Flavin adenine dinucleotide oxidized + Diphosphate  (cytosol)
   Genes: 931436.3.1289_19_17.peg

6. diaminohydroxyphosphoribosylaminopryrimidine deaminase (25drapp), EC 3.5.4.26
   2,5-Diamino-6-(ribosylamino)-4-(3H)-pyrimidinone 5-phosphate + Water + proton => 5-Amino-6-(5-phosphoribosylamino)uracil + Ammonium  (cytosol)
   Genes: 931436.3.1896_2_5.peg

7. 5-amino-6-(5-phosphoribosylamino)uracil reductase, EC 1.1.1.193
   5-Amino-6-(5-phosphoribosylamino)uracil + proton + Nicotinamide adenine dinucleotide phosphate - reduced => 5-Amino-6-(5-phosphoribitylamino)uracil + Nicotinamide adenine dinucleotide phosphate  (cytosol)
   Genes: 931436.3.1896_2_5.peg

8. pyrimidine phosphatase, EC 3.1.3.-
   5-Amino-6-(5-phosphoribitylamino)uracil + Water => 4-(1-D-Ribitylamino)-5-aminouracil + hydrogenphosphate  (cytosol)
   Genes: 931436.3.908.peg

9. Ferroxidase, EC 1.16.3.1
   4 Fe2+ + 4 proton + O2 => 4 Fe3+ + 2 Water  (cytosol)
   Genes: DH55_RS15415

10. GTP cyclohydrolase II, EC 3.5.4.25
   GTP + 3 Water => 2,5-Diamino-6-hydroxy-4-(5-phosphoribosylamino)-pyrimidine + Formate + 2 proton + Diphosphate  (cytosol)
   Genes: 931436.3.1894_6.peg

11. diaminohydroxyphosphoribosylaminopyrimidine deaminase, EC 3.5.4.26
   2,5-Diamino-6-hydroxy-4-(5-phosphoribosylamino)-pyrimidine + Water + proton => 5-Amino-6-(5-phosphoribosylamino)uracil + Ammonium  (cytosol)
   Genes: DH55_RS13615 and DH55_RS13615

12. GTP diphosphokinase, EC 2.7.6.5
   ATP + GTP => AMP + Guanosine 3-diphosphate 5-triphosphate + proton  (cytosol)
   Genes: DH55_RS12820 or (DH55_RS08680 or DH55_RS18040)

13. 5-Nucleotidase (dTMP), EC 3.1.3.35, 3.1.3.5, 3.1.3.89
   Water + NMN => hydrogenphosphate + N-Ribosylnicotinamide  (cytosol)
   Genes: DH55_RS09505

Genes: 931436.3.1896_2_5.peg, 931436.3.1894_6.peg, DH55_RS13615, DH55_RS15415, 931436.3.1289_19_17.peg, DH55_RS12820, DH55_RS08680, DH55_RS18040, DH55_RS09505, 931436.3.908.peg, 931436.3.1893_8.peg, 931436.3.1895_10.peg